Organism: Pseudomonas nitroreducens HBP1
Category: Metabolic
Propagated by homology from PW001042

Description
Phospholipids are membrane components in E. coli. The major phospholipids of E. coli are phosphatidylethanolamine, phosphatidylglycerol, and cardiolipin. All phospholipids contain sn-glycerol-3-phosphate esterified with fatty acids at the sn-1 and sn-2 positions. The reaction starts from a glycerone phosphate (dihydroxyacetone phosphate) produced in glycolysis. The glycerone phosphate is transformed into an sn-glycerol 3-phosphate (glycerol 3 phosphate) by NADPH-driven glycerol-3-phosphate dehydrogenase. sn-Glycerol 3-phosphate is transformed to a 1-acyl-sn-glycerol 3-phosphate (lysophosphatidic acid). This can be achieved by an sn-glycerol-3-phosphate acyltransferase that interacts either with a long-chain acyl-CoA or with an acyl-[acp]. The 1-acyl-sn-glycerol 3-phosphate is transformed into a 1,2-diacyl-sn-glycerol 3-phosphate (phosphatidic acid) through a 1-acylglycerol-3-phosphate O-acyltransferase. This compound is then converted into a CPD-diacylglycerol through a CTP phosphatidate cytididyltransferase. CPD-diacylglycerol can be transformed either into an L-1-phosphatidylserine or an L-1-phosphatidylglycerol-phosphate through a phosphatidylserine synthase or a phosphatidylglycerophosphate synthase, respectively. The L-1-phosphatidylserine transforms into L-1-phosphatidylethanolamine through a phosphatidylserine decarboxylase. On the other hand, L-1-phosphatidylglycerol-phosphate gets transformed into an L-1-phosphatidyl-glycerol through a phosphatidylglycerophosphatase. These 2 products combine to produce a cardiolipin and an ethanolamine. The L-1 phosphatidyl-glycerol can also interact with cardiolipin synthase resulting in a glycerol and a cardiolipin.

Pathway: Phospholipid Biosynthesis CL(14:0/16:1(9Z)/18:1(9Z)/14:0) (PW624489)